Pyrimidine salvage pathway in Ralstonia solanacearum
Subsystem of Ralstonia solanacearum (kerima01/FluxAnalysis_Ralstonia), a genome-scale metabolic model of Ralstonia solanacearum. It holds 23 reactions and 9 genes.

1. gnnuc, EC 3.2.2.1, 3.2.2.8
   H2O + Guanosine -> Guanine + D_Ribose  (cytoplasm)
   Genes: RSc2548

2. 2 3 cyclic nucleotide phosphodiesterase UMP periplasm, EC 3.1.4.16
   H2O + 2 3 Cyclic UMP -> 3 UMP + proton H  (periplasm)
   Genes: RSc3363

3. 3 nucleotidase UMP periplasm, EC 3.1.3.6
   H2O + 3 UMP -> Phosphate + Uridine  (periplasm)
   Genes: RSc3363

4. Nucleoside triphosphate pyrophosphorylase ctp, EC 3.6.1.65, 3.6.1.8, 3.6.1.9
   H2O + CTP -> proton H + Diphosphate + CMP  (cytoplasm)
   Genes: RSc2831

5. Cytosine_deaminase, EC 3.5.4.1
   H2O + proton H + Cytosine -> Uracil + Ammonium  (cytoplasm)
   Genes: RSc1594

6. uracil phosphoribosyltransferase r
   5 Phospho alpha D ribose 1 diphosphate + Uracil -> Diphosphate + UMP  (cytoplasm)
   Genes: RSc0677 or RSc2188

7. 5 nucleotidase UMP, EC 3.1.3.5
   H2O + UMP -> Phosphate + Uridine  (cytoplasm)
   Genes: RSc1204

8. pyrimidine nucleoside phosphorylase uracil, EC 2.4.2.2, 2.4.2.3
   Phosphate + Uridine <-> Uracil + alpha D Ribose 1 phosphate  (cytoplasm)
   Genes: RSc0204

9. pyrimidine nucleoside phosphorylase cytosine, EC 2.4.2.2
   alpha D Ribose 1 phosphate + Cytosine <-> Phosphate + Cytidine  (cytoplasm)
   Genes: RSc0204

10. deoxyuridine_phosphorylase, EC 2.4.2.1, 2.4.2.2, 2.4.2.3
   Deoxyuridine + Phosphate <-> Uracil + 2 Deoxy D ribose 1 phosphate  (cytoplasm)
   Genes: RSc0204

11. thymidine_phosphorylase, EC 2.4.2.2, 2.4.2.4
   Phosphate + Thymidine <-> 2 Deoxy D ribose 1 phosphate + Thymine  (cytoplasm)
   Genes: RSc0204

12. 5 Methylcytosine aminohydrolase
   H2O + proton H + 5_Methylcytosine -> Ammonium + Thymine  (cytoplasm)
   Genes: RSc1594

13. Nucleoside triphosphate pyrophosphorylase dctp, EC 3.6.1.12, 3.6.1.65, 3.6.1.9
   H2O + dCTP -> proton H + dCMP + Diphosphate  (cytoplasm)
   Genes: RSc2831

14. 5 nucleotidase dCMP, EC 3.1.3.5, 3.1.3.89
   H2O + dCMP -> Phosphate + Deoxycytidine  (cytoplasm)
   Genes: RSc1204

15. 5 nucleotidase dTMP, EC 3.1.3.35, 3.1.3.5, 3.1.3.89
   H2O + dTMP -> Phosphate + Thymidine  (cytoplasm)
   Genes: RSc1204

16. 5 nucleotidase CMP, EC 3.1.3.5, 3.1.3.91
   H2O + CMP -> Phosphate + Cytidine  (cytoplasm)
   Genes: RSc1204

17. 2 3 cyclic nucleotide phosphodiesterase CMP periplasm, EC 3.1.4.16
   H2O + 2 3 Cyclic CMP -> proton H + 3 Cmp  (periplasm)
   Genes: RSc3363

18. 3 nucleotidase CMP periplasm, EC 3.1.3.6
   H2O + 3 Cmp -> Cytidine + Phosphate  (periplasm)
   Genes: RSc3363

19. dUTP_diphosphatase, EC 3.6.1.-, 3.6.1.23, 3.6.1.9
   H2O + dUTP -> proton H + Diphosphate + dUMP  (cytoplasm)
   Genes: RSc2463

20. 5 nucleotidase dUMP, EC 3.1.3.5, 3.1.3.89
   H2O + dUMP -> Deoxyuridine + Phosphate  (cytoplasm)
   Genes: RSc1204

21. adenosine_hydrolase, EC 3.2.2.1, 3.2.2.7, 3.2.2.8
   H2O + Adenosine -> D_Ribose + Adenine  (cytoplasm)
   Genes: RSc2548

22. Xanthosine_hydrolase, EC 3.2.2.1
   H2O + Xanthosine -> D_Ribose + Xanthine  (cytoplasm)
   Genes: RSc2548

23. Inosine_hydrolase, EC 3.2.2.1, 3.2.2.2, 3.2.2.8
   Inosine + H2O -> D_Ribose + Hypoxanthine  (cytoplasm)
   Genes: RSc2548